Glutathione metabolism in Marivirga tractuosa DSM 4126
Subsystem of KBase model GCF_000183425.1, a genome-scale metabolic model of Marivirga tractuosa DSM 4126. It holds 4 reactions and 7 genes.
The model file names no subsystems; reactions are grouped by the subsystem or pathway that their identifiers have in BiGG, VMH, KEGG or MetaCyc, so a group may be only a fragment of its pathway.

- H2O2 + 2 GSH -> 2 H2O + Oxidized glutathione in the cytosol. Glutathione:hydrogen-peroxide oxidoreductase (EC 1.11.1.9), encoded by FTRAC_RS02350 and FTRAC_RS16195.
- NADP + 2 GSH <-> NADPH + H+ + Oxidized glutathione in the cytosol. glutathione:NADP+ oxidoreductase (EC 1.6.4.2, 1.8.1.7), encoded by FTRAC_RS06165.
- H2O + GSH <-> L-Glutamate + Cys-Gly in the cytosol. glutathione gamma-glutamylaminopeptidase (EC 2.3.2.2, 3.4.19.13), encoded by FTRAC_RS06670.
- H2O + Cys-Gly <-> Glycine + L-Cysteine in the cytosol. L-cysteinylglycine dipeptidase (EC 3.4.11.1, 3.4.11.2, 3.4.11.23), encoded by FTRAC_RS07280 or (FTRAC_RS06870 and FTRAC_RS07850) or (FTRAC_RS06870 and FTRAC_RS07850).

Genes: FTRAC_RS07280, FTRAC_RS06870, FTRAC_RS07850, FTRAC_RS02350, FTRAC_RS16195, FTRAC_RS06670, FTRAC_RS06165